One subsystem of Prevotella_corporis_DSM_18810 (opencobra/cobratoolbox), a genome-scale metabolic model of Prevotella corporis DSM 18810 = JCM 8529: 13 reactions and 7 genes.

1. isochorismate synthase, EC 5.4.4.2
   chorismate <=> Isochorismate  (cytosol)
   Genes: g.207237.CDS.1789 or g.207237.CDS.1789 or g.207237.CDS.1789

2. 2-succinyl-5-enolpyruvyl-6-hydroxy-3-cyclohexene-1-carboxylic-acid synthase
   2-Oxoglutarate + H+ + Isochorismate => 2-Succinyl-5-enolpyruvyl-6-hydroxy-3-cyclohexene-1-carboxylate + CO2  (cytosol)
   Genes: g.207237.CDS.1263

3. 2-octaprenyl-6-methoxyphenol hydroxylase (anaerobic)
   2-Octaprenyl-6-methoxyphenol + 2 ATP + 3 H2O + NAD+ => 2-Octaprenyl-6-methoxy-1,4-benzoquinol + 2 ADP + 3 H+ + NADH + 2 phosphate  (cytosol)

4. 2-Octaprenyl-6-methoxy-benzoquinol methylase, EC 2.1.1.201
   2-Octaprenyl-6-methoxy-1,4-benzoquinol + S-Adenosyl-L-methionine => 2-Octaprenyl-3-methyl-6-methoxy- 1,4-benzoquinol + S-Adenosyl-L-homocysteine + H+  (cytosol)

5. 2-Octaprenyl-3-methyl-6-methoxy-1,4-benzoquinol hydroxylase (anaerobic)
   2-Octaprenyl-3-methyl-6-methoxy- 1,4-benzoquinol + 2 ATP + 3 H2O + NAD+ => 2-Octaprenyl-3-methyl-5-hydroxy-6-methoxy-1,4-benzoquinol + 2 ADP + 3 H+ + NADH + 2 phosphate  (cytosol)

6. 3-Dimethylubiquinonol 3-methyltransferase, EC 2.1.1.64
   2-Octaprenyl-3-methyl-5-hydroxy-6-methoxy-1,4-benzoquinol + S-Adenosyl-L-methionine => S-Adenosyl-L-homocysteine + H+ + Ubiquinol-8  (cytosol)

7. 2-heptaprenyl-1,4-naphthoquinone methyltransferase (EC 2.1.1.163)
   S-Adenosyl-L-methionine + Demethylphylloquinone <=> S-Adenosyl-L-homocysteine + H+ + phylloquinone  (cytosol)
   Genes: g.207237.CDS.1167

8. 2-Octaprenylphenol hydroxylase (anaerobic)
   2-Octaprenylphenol + 2 ATP + 3 H2O + NAD+ => 2-Octaprenyl-6-hydroxyphenol + 2 ADP + 3 H+ + NADH + 2 phosphate  (cytosol)

9. O-succinylbenzoate-CoA synthase, EC 4.2.1.113
   2-Succinyl-6-hydroxy-2,4-cyclohexadiene-1-carboxylate => H2O + o-Succinylbenzoate  (cytosol)
   Genes: g.207237.CDS.1251

10. o-succinylbenzoate-CoA ligase, EC 6.2.1.26
   ATP + CoA + o-Succinylbenzoate => AMP + Diphosphate + O-Succinylbenzoyl-CoA  (cytosol)
   Genes: g.207237.CDS.1660

11. naphthoate synthase, EC 4.1.3.36
   O-Succinylbenzoyl-CoA => CoA + 1,4-Dihydroxy-2-naphthoate  (cytosol)
   Genes: g.207237.CDS.1105

12. 1,4-dihydroxy-2-naphthoate octaprenyltransferase (EC 2.5.1.74)
   1,4-Dihydroxy-2-naphthoate + Phytyl diphosphate <=> CO2 + Demethylphylloquinone + H+ + Diphosphate  (cytosol)
   Genes: g.207237.CDS.1075

13. 1,4-dihydroxy-2-naphthoate octaprenyltransferase, EC 2.5.1.74
   1,4-Dihydroxy-2-naphthoate + H+ + all-trans-Octaprenyl diphosphate => 2-Demethylmenaquinol 8 + CO2 + Diphosphate  (cytosol)
   Genes: g.207237.CDS.1075

Subsystem: Ubiquinone and other terpenoid-quinone biosynthesis